Ubiquinone and other terpenoid-quinone biosynthesis in Brevibacterium casei S18
Subsystem of Brevibacterium casei S18 (Tharos-ux/miscoto_tp), a genome-scale metabolic model of Brevibacterium casei S18. It holds 16 reactions and 13 genes.

1. S-adenosylmethione:2-demthylmenaquinone methyltransferase (menaquinone 8)
   2-Demethylmenaquinone 8 + S-Adenosyl-L-methionine ⇌ proton + S-Adenosyl-L-homocysteine + Menaquinone 8  (cytosol)
   Genes: g.25726.CDS.2514

2. 2-heptaprenyl-1,4-naphthoquinone methyltransferase (EC 2.1.1.163), EC 2.1.1.-
   S-Adenosyl-L-methionine + Demethylphylloquinone ⇌ proton + S-Adenosyl-L-homocysteine + phylloquinone  (cytosol)
   Genes: g.25726.CDS.2514 or g.25726.CDS.2514

3. R04987, EC 1.14.13.-
   proton + Nicotinamide adenine dinucleotide phosphate - reduced + O2 + 2-Octaprenylphenol → Water + Nicotinamide adenine dinucleotide phosphate + 2-Octaprenyl-6-hydroxyphenol  (cytosol)
   Genes: g.25726.CDS.3198

4. 2-octaprenyl-6-methoxyphenol hydroxylase (anaerobic), EC 1.14.13.-
   3 Water + 2 ATP + Nicotinamide adenine dinucleotide + 2-Octaprenyl-6-methoxyphenol → 3 proton + 2 hydrogenphosphate + 2 ADP + Nicotinamide adenine dinucleotide - reduced + 2-Octaprenyl-6-methoxy-1,4-benzoquinol  (cytosol)

5. 2-Octaprenyl-6-methoxy-benzoquinol methylase, EC 2.1.1.201
   S-Adenosyl-L-methionine + 2-Octaprenyl-6-methoxy-1,4-benzoquinol → proton + S-Adenosyl-L-homocysteine + 2-Octaprenyl-3-methyl-6-methoxy- 1,4-benzoquinol  (cytosol)
   Genes: 1229781.4.peg.2218

6. 2-Octaprenyl-3-methyl-6-methoxy-1,4-benzoquinol hydroxylase (anaerobic), EC 1.14.13.-
   3 Water + 2 ATP + Nicotinamide adenine dinucleotide + 2-Octaprenyl-3-methyl-6-methoxy- 1,4-benzoquinol → 3 proton + 2 hydrogenphosphate + 2 ADP + Nicotinamide adenine dinucleotide - reduced + 2-Octaprenyl-3-methyl-5-hydroxy-6-methoxy-1,4-benzoquinol  (cytosol)

7. 3-Dimethylubiquinonol 3-methyltransferase, EC 2.1.1.64
   S-Adenosyl-L-methionine + 2-Octaprenyl-3-methyl-5-hydroxy-6-methoxy-1,4-benzoquinol → proton + S-Adenosyl-L-homocysteine + Ubiquinol-8  (cytosol)

8. 2-Octaprenylphenol hydroxylase
   0.5 O2 + 2-Octaprenylphenol → 2-Octaprenyl-6-hydroxyphenol  (cytosol)
   Genes: 1229781.4.peg.3207

9. 2-Octaprenylphenol hydroxylase (anaerobic)
   3 Water + 2 ATP + Nicotinamide adenine dinucleotide + 2-Octaprenylphenol → 3 proton + 2 hydrogenphosphate + 2 ADP + Nicotinamide adenine dinucleotide - reduced + 2-Octaprenyl-6-hydroxyphenol  (cytosol)

10. 2-succinyl-5-enolpyruvyl-6-hydroxy-3-cyclohexene-1-carboxylic-acid synthase, EC 2.2.1.9
   proton + 2-Oxoglutarate + Isochorismate → carbon dioxide + 2-Succinyl-5-enolpyruvyl-6-hydroxy-3-cyclohexene-1-carboxylate  (cytosol)
   Genes: 1229781.4.peg.2216

11. O-succinylbenzoate-CoA synthase, EC 4.2.1.-
   2-Succinyl-6-hydroxy-2,4-cyclohexadiene-1-carboxylate → Water + o-Succinylbenzoate  (cytosol)
   Genes: 1229781.4.peg.2053 or 1229781.4.peg.2915

12. o-succinylbenzoate-CoA ligase, EC 6.2.1.26
   ATP + Coenzyme A + o-Succinylbenzoate → AMP + Diphosphate + O-Succinylbenzoyl-CoA  (cytosol)
   Genes: 1229781.4.peg.2917

13. naphthoate synthase, EC 4.1.3.36
   O-Succinylbenzoyl-CoA → Coenzyme A + 1,4-Dihydroxy-2-naphthoate  (cytosol)
   Genes: g.25726.CDS.2049 or g.25726.CDS.2309 or g.25726.CDS.2847 or g.25726.CDS.3016

14. 1,4-dihydroxy-2-naphthoate octaprenyltransferase (EC 2.5.1.74)
   1,4-Dihydroxy-2-naphthoate + Phytyl diphosphate ⇌ proton + carbon dioxide + Diphosphate + Demethylphylloquinone  (cytosol)
   Genes: g.25726.CDS.2575

15. 1,4-dihydroxy-2-naphthoate octaprenyltransferase, EC 2.5.1.74
   proton + 1,4-Dihydroxy-2-naphthoate + all-trans-Octaprenyl diphosphate → carbon dioxide + Diphosphate + 2-Demethylmenaquinol 8  (cytosol)
   Genes: g.25726.CDS.2575

16. S-adenosylmethione:2-demthylmenaquinole methyltransferase (menaquinone 8), EC 2.1.1.163
   S-Adenosyl-L-methionine + 2-Demethylmenaquinol 8 → proton + S-Adenosyl-L-homocysteine + Menaquinol 8  (cytosol)
   Genes: 1229781.4.peg.2218